alpha-Linolenic acid metabolism in Rhodopseudomonas palustris (strain BisB5)
Subsystem of Path2Models BMID000000140332, a genome-scale metabolic model of Rhodopseudomonas palustris (strain BisB5). It holds 6 reactions and 31 genes.
The model assigns no subsystems; reactions are grouped by the KEGG pathway of their KEGG reaction, so a group may be only a fragment of its pathway. Arrows are two-way because the pipeline did not curate directions.

1. R07899, EC 2.3.1.16
   CoA + OPC4-3-ketoacyl-CoA ⇌ acetyl-CoA(4-) + jasmonoyl-CoA  (intracellular)
   Genes: RPD_3551 or MetaCyc_GHDC_3611_MONOMER

2. R07895, EC 2.3.1.16
   CoA + OPC6-3-ketoacyl-CoA ⇌ acetyl-CoA(4-) + OPC4-CoA  (intracellular)
   Genes: RPD_3551 or MetaCyc_GHDC_3611_MONOMER

3. R07891, EC 2.3.1.16
   CoA + OPC8-3-ketoacyl-CoA ⇌ acetyl-CoA(4-) + OPC6-CoA  (intracellular)
   Genes: RPD_3551 or MetaCyc_GHDC_3611_MONOMER

4. R07897, EC 4.2.1.17, 4.2.1.74
   H2O + OPC4-trans-2-enoyl-CoA ⇌ OPC4-3-hydroxyacyl-CoA  (intracellular)
   Genes: MetaCyc_GHDC_45_MONOMER or MetaCyc_GHDC_277_MONOMER or MetaCyc_GHDC_365_MONOMER or MetaCyc_GHDC_1154_MONOMER or MetaCyc_GHDC_1571_MONOMER or MetaCyc_GHDC_1860_MONOMER or MetaCyc_GHDC_1936_MONOMER or MetaCyc_GHDC_2749_MONOMER or MetaCyc_GHDC_3662_MONOMER or MetaCyc_GHDC_3668_MONOMER or MetaCyc_GHDC_3871_MONOMER or MetaCyc_GHDC_3979_MONOMER or MetaCyc_GHDC_4369_MONOMER or MetaCyc_GHDC_54_MONOMER or MetaCyc_GHDC_153_MONOMER or MetaCyc_GHDC_279_MONOMER or MetaCyc_GHDC_708_MONOMER or MetaCyc_GHDC_900_MONOMER or MetaCyc_GHDC_1500_MONOMER or MetaCyc_GHDC_1859_MONOMER or MetaCyc_GHDC_1890_MONOMER or MetaCyc_GHDC_1893_MONOMER or MetaCyc_GHDC_1898_MONOMER or MetaCyc_GHDC_1914_MONOMER or MetaCyc_GHDC_2237_MONOMER or MetaCyc_GHDC_3353_MONOMER or MetaCyc_GHDC_3356_MONOMER or MetaCyc_GHDC_3360_MONOMER or MetaCyc_GHDC_4068_MONOMER

5. R07893, EC 4.2.1.17, 4.2.1.74
   H2O + OPC6-trans-2-enoyl-CoA ⇌ OPC6-3-hydroxyacyl-CoA  (intracellular)
   Genes: MetaCyc_GHDC_45_MONOMER or MetaCyc_GHDC_277_MONOMER or MetaCyc_GHDC_365_MONOMER or MetaCyc_GHDC_1154_MONOMER or MetaCyc_GHDC_1571_MONOMER or MetaCyc_GHDC_1860_MONOMER or MetaCyc_GHDC_1936_MONOMER or MetaCyc_GHDC_2749_MONOMER or MetaCyc_GHDC_3662_MONOMER or MetaCyc_GHDC_3668_MONOMER or MetaCyc_GHDC_3871_MONOMER or MetaCyc_GHDC_3979_MONOMER or MetaCyc_GHDC_4369_MONOMER or MetaCyc_GHDC_54_MONOMER or MetaCyc_GHDC_153_MONOMER or MetaCyc_GHDC_279_MONOMER or MetaCyc_GHDC_708_MONOMER or MetaCyc_GHDC_900_MONOMER or MetaCyc_GHDC_1500_MONOMER or MetaCyc_GHDC_1859_MONOMER or MetaCyc_GHDC_1890_MONOMER or MetaCyc_GHDC_1893_MONOMER or MetaCyc_GHDC_1898_MONOMER or MetaCyc_GHDC_1914_MONOMER or MetaCyc_GHDC_2237_MONOMER or MetaCyc_GHDC_3353_MONOMER or MetaCyc_GHDC_3356_MONOMER or MetaCyc_GHDC_3360_MONOMER or MetaCyc_GHDC_4068_MONOMER

6. R07889, EC 4.2.1.17, 4.2.1.74
   H2O + OPC8-trans-2-enoyl-CoA ⇌ OPC8-3-hydroxyacyl-CoA  (intracellular)
   Genes: MetaCyc_GHDC_45_MONOMER or MetaCyc_GHDC_277_MONOMER or MetaCyc_GHDC_365_MONOMER or MetaCyc_GHDC_1154_MONOMER or MetaCyc_GHDC_1571_MONOMER or MetaCyc_GHDC_1860_MONOMER or MetaCyc_GHDC_1936_MONOMER or MetaCyc_GHDC_2749_MONOMER or MetaCyc_GHDC_3662_MONOMER or MetaCyc_GHDC_3668_MONOMER or MetaCyc_GHDC_3871_MONOMER or MetaCyc_GHDC_3979_MONOMER or MetaCyc_GHDC_4369_MONOMER or MetaCyc_GHDC_54_MONOMER or MetaCyc_GHDC_153_MONOMER or MetaCyc_GHDC_279_MONOMER or MetaCyc_GHDC_708_MONOMER or MetaCyc_GHDC_900_MONOMER or MetaCyc_GHDC_1500_MONOMER or MetaCyc_GHDC_1859_MONOMER or MetaCyc_GHDC_1890_MONOMER or MetaCyc_GHDC_1893_MONOMER or MetaCyc_GHDC_1898_MONOMER or MetaCyc_GHDC_1914_MONOMER or MetaCyc_GHDC_2237_MONOMER or MetaCyc_GHDC_3353_MONOMER or MetaCyc_GHDC_3356_MONOMER or MetaCyc_GHDC_3360_MONOMER or MetaCyc_GHDC_4068_MONOMER